Fatty acid desaturation (even-chain) in Homo sapiens
Subsystem of Genome-scale metabolic model for hepatocytes, iHepatocytes2322 (SysBioChalmers/EnzymeConstrained_humanModels), a genome-scale metabolic model of Homo sapiens. It holds 12 reactions and 6 genes.

reaction | equation | compartment | EC | gene rule | PMID
HMR_2281: Stearoyl Coenzyme A 9-Desaturase | H+_H + myristoyl-CoA_C35H62N7O17P3S + NADPH_C21H30N7O17P3 + O2_O2 -> (9E)-tetradecenoyl-CoA_C35H60N7O17P3S + 2 H2O_H2O + NADP+_C21H29N7O17P3 | cytosol | 1.14.19.1 | (SCD) or (SCD5) | -
HMR_2282: Stearoyl Coenzyme A 9-Desaturase | H+_H + myristoyl-CoA_C35H62N7O17P3S + NADPH_C21H30N7O17P3 + O2_O2 -> (7Z)-tetradecenoyl-CoA_C35H60N7O17P3S + 2 H2O_H2O + NADP+_C21H29N7O17P3 | cytosol | 1.14.19.1 | (SCD) or (SCD5) | -
HMR_2284: Stearoyl Coenzyme A 9-Desaturase | H+_H + myristoyl-CoA_C35H62N7O17P3S + NADPH_C21H30N7O17P3 + O2_O2 -> 5-tetradecenoyl-CoA_C35H60N7O17P3S + 2 H2O_H2O + NADP+_C21H29N7O17P3 | cytosol | 1.14.19.1 | (SCD) or (SCD5) | -
HMR_2286 | H+_H + NADPH_C21H30N7O17P3 + O2_O2 + palmitoyl-CoA_C37H66N7O17P3S -> 2 H2O_H2O + NADP+_C21H29N7O17P3 + palmitoleoyl-CoA_C37H64N7O17P3S | cytosol | 1.14.19.1 | (SCD) or (SCD5) | -
HMR_2287: Stearoyl Coenzyme A 9-Desaturase | H+_H + NADPH_C21H30N7O17P3 + O2_O2 + palmitoyl-CoA_C37H66N7O17P3S -> 7-hexadecenoyl-CoA_C37H64N7O17P3S + 2 H2O_H2O + NADP+_C21H29N7O17P3 | cytosol | 1.14.19.1 | (SCD) or (SCD5) | -
HMR_2292: Stearoyl Coenzyme A 9-Desaturase | H+_H + NADPH_C21H30N7O17P3 + O2_O2 + stearoyl-CoA_C39H70N7O17P3S -> (13Z)-octadecenoyl-CoA_C39H68N7O17P3S + 2 H2O_H2O + NADP+_C21H29N7O17P3 | cytosol | 1.14.19.1 | (SCD) or (SCD5) | -
HMR_2293: Stearoyl Coenzyme A 9-Desaturase | H+_H + NADPH_C21H30N7O17P3 + O2_O2 + stearoyl-CoA_C39H70N7O17P3S -> cis-vaccenoyl-CoA_C39H68N7O17P3S + 2 H2O_H2O + NADP+_C21H29N7O17P3 | cytosol | 1.14.19.1 | (SCD) or (SCD5) | -
HMR_2294 | H+_H + NADPH_C21H30N7O17P3 + O2_O2 + stearoyl-CoA_C39H70N7O17P3S -> 2 H2O_H2O + NADP+_C21H29N7O17P3 + oleoyl-CoA_C39H68N7O17P3S | cytosol | 1.14.19.1 | (SCD) or (SCD5) or (FADS6) | -
HMR_2359: HMR 2359 | H+_H + NADPH_C21H30N7O17P3 + O2_O2 + oleoyl-CoA_C39H68N7O17P3S -> (6Z,9Z)-octadecadienoyl-CoA_C39H66N7O17P3S + 2 H2O_H2O + NADP+_C21H29N7O17P3 | cytosol | 1.14.19.- | (FADS2) or (FADS1) or (FADS3) | -
HMR_2295: Stearoyl Coenzyme A 9-Desaturase | H+_H + NADPH_C21H30N7O17P3 + O2_O2 + stearoyl-CoA_C39H70N7O17P3S -> (9E)-octadecenoyl-CoA_C39H68N7O17P3S + 2 H2O_H2O + NADP+_C21H29N7O17P3 | cytosol | 1.14.19.1 | (SCD) or (SCD5) | -
HMR_2296: Stearoyl Coenzyme A 9-Desaturase | H+_H + NADPH_C21H30N7O17P3 + O2_O2 + stearoyl-CoA_C39H70N7O17P3S -> (7Z)-octadecenoyl-CoA_C39H68N7O17P3S + 2 H2O_H2O + NADP+_C21H29N7O17P3 | cytosol | 1.14.19.1 | (SCD) or (SCD5) | -
HMR_2365: HMR 2365 | (8Z,11Z)-eicosadienoyl-CoA_C41H70N7O17P3S + H+_H + NADPH_C21H30N7O17P3 + O2_O2 -> (5Z,8Z,11Z)-eicosatrienoyl-CoA_C41H68N7O17P3S + 2 H2O_H2O + NADP+_C21H29N7O17P3 | cytosol | 1.14.19.- | (FADS2) or (FADS1) or (FADS3) | -